Methane metabolism in Rhodopseudomonas palustris (strain BisB18)
Subsystem of Path2Models BMID000000140581, a genome-scale metabolic model of Rhodopseudomonas palustris (strain BisB18). It holds 34 reactions and 108 genes.
The model assigns no subsystems; reactions are grouped by the KEGG pathway of their KEGG reaction, so a group may be only a fragment of its pathway. Arrows are two-way because the pipeline did not curate directions.

1. D-fructose-1,6-bisphosphate D-glyceraldehyde-3-phosphate-lyase (glycerone-phosphate-forming), EC 4.1.2.13
   D-fructofuranose 1,6-bisphosphate(4-) <-> D-glyceraldehyde 3-phosphate + glycerone phosphate  (intracellular)
   Genes: RPC_2896 or RPC_4773 or MetaCyc_GH3E_2933_MONOMER or MetaCyc_GH3E_4844_MONOMER

2. ATP:D-fructose-6-phosphate 1-phosphotransferase, EC 2.7.1.11
   H(+) + D-fructofuranose 1,6-bisphosphate(4-) + ADP <-> ATP + beta-D-fructofuranose 6-phosphate(2-)  (intracellular)
   Genes: RPC_0700 or RPC_2815 or RPC_2899 or MetaCyc_GH3E_710_MONOMER

3. D-Fructose-1,6-bisphosphate 1-phosphohydrolase, EC 3.1.3.11
   H2O + D-fructofuranose 1,6-bisphosphate(4-) <-> beta-D-fructofuranose 6-phosphate(2-) + phosphate  (intracellular)
   Genes: RPC_2815 or RPC_2899 or RPC_0700 or MetaCyc_GH3E_2851_MONOMER or MetaCyc_GH3E_2936_MONOMER

4. 3-Phosphoserine:2-oxoglutarate aminotransferase, EC 2.6.1.52
   2-oxoglutarate + O-phospho-L-serine <-> 3-phospho-hydroxypyruvate + L-glutamate  (intracellular)
   Genes: RPC_4107 or MetaCyc_GH3E_4163_MONOMER

5. 3-Phospho-D-glycerate:NAD+ 2-oxidoreductase, EC 1.1.1.95
   H(+) + NADH(2-) + 3-phospho-hydroxypyruvate <-> 3-phospho-D-glycerate + NAD(+)  (intracellular)
   Genes: RPC_1669 or RPC_4106 or MetaCyc_GH3E_4162_MONOMER

6. 2-Phospho-D-glycerate 2,3-phosphomutase, EC 5.4.2.1, 5.4.2.4
   3-phospho-D-glycerate <-> 2-phospho-D-glycerate  (intracellular)
   Genes: RPC_0336 or RPC_1141 or MetaCyc_GH3E_1154_MONOMER or MetaCyc_GH3E_1919_MONOMER or MetaCyc_GH3E_3524_MONOMER or MetaCyc_GH3E_341_MONOMER

7. 2-phospho-D-glycerate hydro-lyase (phosphoenolpyruvate-forming), EC 4.2.1.11
   H2O + phosphoenolpyruvate <-> 2-phospho-D-glycerate  (intracellular)
   Genes: RPC_2483 or MetaCyc_GH3E_2512_MONOMER

8. ATP:(R)-glycerate 2-phosphotransferase, EC 2.7.1.165, 2.7.1.31
   H(+) + 2-phospho-D-glycerate + ADP <-> D-glycerate + ATP  (intracellular)
   Genes: MetaCyc_GH3E_4699_MONOMER

9. D-Glycerate:NAD+ 2-oxidoreductase, EC 1.1.1.26, 1.1.1.29, 1.1.1.79, 1.1.1.81
   H(+) + NADH(2-) + 3-hydroxypyruvate <-> D-glycerate + NAD(+)  (intracellular)
   Genes: RPC_4629 or RPC_0354

10. (S)-malate:NAD+ oxidoreductase, EC 1.1.1.299, 1.1.1.37, 1.1.1.38
   H(+) + NADH(2-) + oxaloacetate <-> NAD(+) + (S)-malate  (intracellular)
   Genes: RPC_0194 or RPC_4584 or MetaCyc_GH3E_198_MONOMER

11. (S)-Malate:CoA ligase (ADP-forming), EC 6.2.1.9
   CoA + ATP + (S)-malate <-> (S)-malyl-CoA + ADP + phosphate  (intracellular)
   Genes: MetaCyc_GH3E_197_MONOMER

12. (3S)-3-carboxy-3-hydroxypropanoyl-CoA glyoxylate-lyase (acetyl-CoA-forming), EC 4.1.3.24
   acetyl-CoA(4-) + glyoxylate <-> (S)-malyl-CoA  (intracellular)
   Genes: MetaCyc_GH3E_237_MONOMER

13. (R)-2-hydroxyacid:NAD+ oxidoreductase, EC 1.1.1.-, 1.1.1.272, 1.1.1.337
   H(+) + NADH(2-) + 3-sulfonatopyruvate(2-) <-> (R)-3-sulfolactate + NAD(+)  (intracellular)
   Genes: RPC_0106

14. Formate:NAD+ oxidoreductase, EC 1.2.1.2
   formate + NAD(+) <-> NADH(2-) + CO(2)  (intracellular)
   Genes: RPC_4578 or RPC_4643 or RPC_4645 or RPC_4647 or MetaCyc_GH3E_1215_MONOMER or MetaCyc_GH3E_4639_MONOMER or MetaCyc_GH3E_4648_MONOMER or MetaCyc_GH3E_4714_MONOMER or MetaCyc_GH3E_4716_MONOMER or MetaCyc_GH3E_4718_MONOMER

15. phosphate:oxaloacetate carboxy-lyase (adding phosphate;phosphoenolpyruvate-forming), EC 4.1.1.31
   H(+) + oxaloacetate + phosphate <-> CO(2) + H2O + phosphoenolpyruvate  (intracellular)
   Genes: RPC_1684 or RPC_0599

16. carbon-monoxide,water:ferredoxin oxidoreductase, EC 1.2.7.4
   CO(2) + reduced ferredoxin <-> oxidized ferredoxin + H2O + carbon monoxide(1+)  (intracellular)
   Genes: RPC_1439 or RPC_1632 or RPC_3083 or RPC_4498 or RPC_4499 or RPC_4528 or RPC_4530

17. carbon monoxide dehydrogenase/acetyl-CoA synthase (CODH/ACS), EC 1.2.7.4, 1.2.99.2, 2.1.1.245, 2.3.1.-, 2.3.1.169
   H(+) + acetyl-CoA(4-) + 5,6,7,8-tetrahydromethanopterin(3-) <-> CoA + 5-methyl-5,6,7,8-tetrahydromethanopterin + carbon monoxide(1+)  (intracellular)
   Genes: RPC_1439 or RPC_1632 or RPC_3083 or RPC_4498 or RPC_4499 or RPC_4528 or RPC_4530

18. pyruvate:ferredoxin 2-oxidoreductase (CoA-acetylating), EC 1.2.7.-, 1.2.7.1
   H(+) + CO(2) + reduced ferredoxin + acetyl-CoA(4-) <-> CoA + oxidized ferredoxin + pyruvate  (intracellular)
   Genes: RPC_0183 or RPC_1080 or RPC_1163 or RPC_2489 or RPC_2490 or RPC_2492 or RPC_2493 or RPC_2980 or RPC_0704 or MetaCyc_GH3E_707_MONOMER

19. ATP:pyruvate,water phosphotransferase, EC 2.7.9.2
   H2O + pyruvate + ATP <-> 2 H(+) + AMP + phosphoenolpyruvate + phosphate  (intracellular)
   Genes: RPC_2956 or RPC_3982

20. formate:NADP+ oxidoreductase, EC 1.2.1.2, 1.2.1.43
   formate + NADP(+) <-> CO(2) + NADPH  (intracellular)
   Genes: RPC_4578 or RPC_4643 or RPC_4645 or RPC_4647 or MetaCyc_GH3E_4648_MONOMER or MetaCyc_GH3E_4716_MONOMER

21. S-(hydroxymethyl)glutathione dehydrogenase, EC 1.-.-.-, 1.1.1.284
   H(+) + NADH(2-) + S-formylglutathionate(1-) <-> S-(hydroxymethyl)glutathione(1-) + NAD(+)  (intracellular)
   Genes: RPC_0101

22. S-(hydroxymethyl)glutathione synthase, EC 4.4.1.22
   formaldehyde + glutathione <-> S-(hydroxymethyl)glutathione(1-)  (intracellular)
   Genes: RPC_0100

23. methanol:NAD+ oxidoreductase, EC 1.1.1.244
   H(+) + NADH(2-) + formaldehyde <-> methanol + NAD(+)  (intracellular)
   Genes: RPC_0361 or RPC_1907 or RPC_1910 or RPC_3625 or RPC_1908 or RPC_1909 or RPC_1913 or RPC_1914 or RPC_1915 or RPC_1916 or RPC_1917

24. methanol:ferricytochrome-c oxidoreductase, EC 1.1.2.7
   2 H(+) + 2 ferrocytochrome c + formaldehyde <-> methanol + 2 ferricytochrome c  (intracellular)
   Genes: RPC_1907 or RPC_1908 or RPC_1909 or RPC_1910 or RPC_1913 or RPC_1914 or RPC_1915 or RPC_1916 or RPC_1917 or RPC_0361 or RPC_3625

25. Methanol:oxygen oxidereductase, EC 1.1.3.13
   hydrogen peroxide + formaldehyde <-> methanol + dioxygen  (intracellular)
   Genes: RPC_0361 or RPC_1907 or RPC_1910 or RPC_3625 or RPC_1908 or RPC_1909 or RPC_1913 or RPC_1914 or RPC_1915 or RPC_1916 or RPC_1917

26. O-phospho-L-serine phosphohydrolase, EC 3.1.3.2, 3.1.3.26, 3.1.3.3, 3.1.3.8
   H2O + O-phospho-L-serine <-> L-serine + phosphate  (intracellular)
   Genes: RPC_3257 or MetaCyc_GH3E_3298_MONOMER

27. L-Serine:glyoxylate aminotransferase, EC 2.6.1.45
   L-serine + glyoxylate <-> glycine + 3-hydroxypyruvate  (intracellular)
   Genes: RPC_4689 or RPC_2659 or MetaCyc_GH3E_4760_MONOMER

28. 5,10-Methylenetetrahydrofolate:glycine hydroxymethyltransferase, EC 2.1.2.1
   (6R)-5,10-methylenetetrahydrofolate + H2O + glycine <-> L-serine + (6S)-5,6,7,8-tetrahydrofolate  (intracellular)
   Genes: RPC_2659 or RPC_1570 or MetaCyc_GH3E_1625_MONOMER or MetaCyc_GH3E_2692_MONOMER

29. 5,10-methylenetetrahydromethanopterin:glycine hydroxymethyltransferase, EC 2.1.2.-, 2.1.2.1
   H2O + glycine + 5,10-methylenetetrahydromethanopterin(3-) <-> L-serine + 5,6,7,8-tetrahydromethanopterin(3-)  (intracellular)
   Genes: RPC_2659

30. acetyl-CoA:phosphate acetyltransferase, EC 2.3.1.8
   CoA + acetyl phosphate(2-) <-> acetyl-CoA(4-) + phosphate  (intracellular)
   Genes: RPC_0834 or RPC_2007 or MetaCyc_GH3E_653_MONOMER or MetaCyc_GH3E_846_MONOMER or MetaCyc_GH3E_1092_MONOMER or MetaCyc_GH3E_2032_MONOMER

31. Acetate:CoA ligase (AMP-forming), EC 6.2.1.1
   diphosphate(3-) + AMP + acetyl-CoA(4-) <-> CoA + acetate + ATP  (intracellular)
   Genes: RPC_0042 or RPC_3090 or MetaCyc_GH3E_42_MONOMER

32. ATP:acetate phosphotransferase, EC 2.7.2.1, 2.7.2.15
   acetyl phosphate(2-) + ADP <-> acetate + ATP  (intracellular)
   Genes: RPC_0642 or RPC_0833 or RPC_1078 or RPC_1180 or RPC_2006 or RPC_3806 or MetaCyc_GH3E_652_MONOMER or MetaCyc_GH3E_845_MONOMER or MetaCyc_GH3E_1091_MONOMER or MetaCyc_GH3E_1194_MONOMER or MetaCyc_GH3E_2031_MONOMER or MetaCyc_GH3E_3860_MONOMER

33. S-Formylglutathione hydrolase, EC 3.1.2.12
   H2O + S-formylglutathionate(1-) <-> H(+) + formate + glutathione  (intracellular)
   Genes: RPC_0099

34. Hydrogen:Coenzyme F420 oxidoreductase, EC 1.12.98.1
   H(+) + reduced coenzyme F420 <-> H(+) + coenzyme gamma-F420-2(4-) + H2  (intracellular)
   Genes: RPC_1245 or MetaCyc_GH3E_1259_MONOMER

Genes: RPC_2896, RPC_4773, MetaCyc_GH3E_2933_MONOMER, MetaCyc_GH3E_4844_MONOMER, RPC_2483, MetaCyc_GH3E_2512_MONOMER, RPC_0336, RPC_1141, MetaCyc_GH3E_1154_MONOMER, MetaCyc_GH3E_1919_MONOMER, MetaCyc_GH3E_3524_MONOMER, MetaCyc_GH3E_341_MONOMER, RPC_0700, RPC_2815, RPC_2899, MetaCyc_GH3E_710_MONOMER, MetaCyc_GH3E_2851_MONOMER, MetaCyc_GH3E_2936_MONOMER, RPC_0042, RPC_3090, MetaCyc_GH3E_42_MONOMER, RPC_0194, RPC_4584, MetaCyc_GH3E_198_MONOMER, RPC_4689, RPC_2659, MetaCyc_GH3E_4760_MONOMER, RPC_1669, RPC_4106, MetaCyc_GH3E_4162_MONOMER, RPC_4107, MetaCyc_GH3E_4163_MONOMER, RPC_3257, MetaCyc_GH3E_3298_MONOMER, RPC_1570, MetaCyc_GH3E_1625_MONOMER, MetaCyc_GH3E_2692_MONOMER, RPC_4629, RPC_0354, RPC_0106, RPC_0834, RPC_2007, MetaCyc_GH3E_653_MONOMER, MetaCyc_GH3E_846_MONOMER, MetaCyc_GH3E_1092_MONOMER, MetaCyc_GH3E_2032_MONOMER, RPC_0642, RPC_0833, RPC_1078, RPC_1180, RPC_2006, RPC_3806, MetaCyc_GH3E_652_MONOMER, MetaCyc_GH3E_845_MONOMER, MetaCyc_GH3E_1091_MONOMER, MetaCyc_GH3E_1194_MONOMER, MetaCyc_GH3E_2031_MONOMER, MetaCyc_GH3E_3860_MONOMER, RPC_1684, RPC_0599, RPC_4578, RPC_4643, RPC_4645, RPC_4647, MetaCyc_GH3E_1215_MONOMER, MetaCyc_GH3E_4639_MONOMER, MetaCyc_GH3E_4648_MONOMER, MetaCyc_GH3E_4714_MONOMER, MetaCyc_GH3E_4716_MONOMER, MetaCyc_GH3E_4718_MONOMER, RPC_1439, RPC_1632, RPC_3083, RPC_4498, RPC_4499, RPC_4528, RPC_4530, RPC_0099, RPC_0101, RPC_0100, RPC_1907, RPC_1908, RPC_1909, RPC_1910, RPC_1913, RPC_1914, RPC_1915, RPC_1916, RPC_1917, RPC_0361, RPC_3625, RPC_1245, MetaCyc_GH3E_1259_MONOMER, RPC_0183, RPC_1080, RPC_1163, RPC_2489, RPC_2490, RPC_2492, RPC_2493, RPC_2980, RPC_0704, MetaCyc_GH3E_707_MONOMER, RPC_2956, RPC_3982, MetaCyc_GH3E_4699_MONOMER, MetaCyc_GH3E_197_MONOMER, MetaCyc_GH3E_237_MONOMER